Valine, leucine and isoleucine degradation in Escherichia coli O104:H4 str. 2011C-3493
Subsystem of KBase model GCF_000299455.1, a genome-scale metabolic model of Escherichia coli O104:H4 str. 2011C-3493. It holds 8 reactions and 7 genes.
The model file names no subsystems; reactions are grouped by the subsystem or pathway that their identifiers have in BiGG, VMH, KEGG or MetaCyc, so a group may be only a fragment of its pathway.

reaction | equation | compartment | EC | gene rule | PMID
(2S,3S)-3-hydroxy-2-methylbutanoyl-CoA:NAD+ oxidoreductase | NAD + 2-methyl-3-hydroxy-butyryl-CoA <-> NADH + H+ + 2-Methylacetoacetyl-CoA | cytosol | 1.1.1.178, 1.1.1.35 | O3K_07790 and O3K_24635 | -
acetyl-CoA:propanoyl-CoA 2-C-acetyltransferase | Acetyl-CoA + Propionyl-CoA <-> CoA + 2-Methylacetoacetyl-CoA | cytosol | 2.3.1.16, 2.3.1.9 | O3K_07785 and O3K_24640 | -
L-Isoleucine:2-oxoglutarate aminotransferase | 2-Oxoglutarate + L-Isoleucine <-> L-Glutamate + 3MOP | cytosol | 2.6.1.42 | O3K_25015 | -
L-Valine:2-oxoglutarate aminotransferase | 2-Oxoglutarate + L-Valine <-> L-Glutamate + 3-Methyl-2-oxobutanoate | cytosol | 2.6.1.42, 2.6.1.6 | O3K_25015 | -
L-Leucine:2-oxoglutarate aminotransferase | 2-Oxoglutarate + L-Leucine <-> L-Glutamate + 4MOP | cytosol | 2.6.1.42, 2.6.1.6, 2.6.1.67 | O3K_25015 | -
(S)-3-Hydroxyisobutyryl-CoA hydro-lyase | H2O + Methacrylyl-CoA <-> (S)-3-Hydroxyisobutyryl-CoA | cytosol | 4.2.1.17 | O3K_07790 and O3K_24635 | -
(2S,3S)-3-Hydroxy-2-methylbutanoyl-CoA hydro-liase | 2-methyl-3-hydroxy-butyryl-CoA <-> H2O + Tiglyl-CoA | cytosol | 4.2.1.17 | O3K_07790 and O3K_24635 | -
(R)-Methylmalonyl-CoA CoA-carbonylmutase | L-methylmalonyl-CoA <-> Succinyl-CoA | cytosol | 5.4.99.2 | O3K_04890 and O3K_04885 | -